One subsystem of EMBL GEMs Corynebacterium casei LMG S 19264, a genome-scale metabolic model of Corynebacterium casei LMG S 19264: 7 reactions and 4 genes.
The model file names no subsystems; reactions are grouped by the subsystem or pathway that their identifiers have in BiGG, VMH, KEGG or MetaCyc, so a group may be only a fragment of its pathway.

- D-Alanyl-D-alanine + H2O → 2 D-Alanine in the cytosol. D-alanine-D-alanine dipeptidase (EC 3.4.13.22), encoded by WP_006821438.1.
- H2O + Two disacharide linked murein units, tetrapeptide corsslinked tetrapeptide (A2pm->D-ala) (middle of chain) → Two linked disacharide tetrapeptide murein units (uncrosslinked, middle of chain) in the periplasm. Murein D,D-endopeptidase (murein4px4p) (periplasm), encoded by WP_025388165.1.
- H2O + Two disacharide linked murein units, pentapeptide crosslinked tetrapeptide (A2pm->D-ala) (middle of chain) → Two linked disacharide pentapeptide and tetrapeptide murein units (uncrosslinked, middle of chain) in the periplasm. Murein D,D-endopeptidase (murein5px4p) (periplasm), encoded by WP_025388165.1.
- H2O + Two disacharide linked murein units, pentapeptide corsslinked tripeptide (A2pm->A2pm) (middle of chain) → Two linked disacharide pentapeptide and tripeptide murein units (uncrosslinked, middle of chain) in the periplasm. Murein L,D-endopeptidase (murein5px3p) (periplasm), encoded by WP_025387000.1 or WP_025387906.1.
- Two linked disacharide tetrapeptide and tripeptide murein units (uncrosslinked, middle of chain) → N-Acetyl-D-glucosamine(anhydrous)N-Acetylmuramyl-tripeptide + N-Acetyl-D-glucosamine(anhydrous)N-Acetylmuramyl-tetrapeptide in the periplasm. Murein lytic transglycosylase (murein4p3p) (periplasm), no gene assigned.
- N-Acetyl-D-glucosamine(anhydrous)N-Acetylmuramyl-tripeptide + H2O → L-alanine-D-glutamate-meso-2,6-diaminoheptanedioate + N-Acetyl-D-glucosamine(anhydrous)N-Acetylmuramic acid in the periplasm. N-Acetyl-D-glucosamine(anhydrous)N-Acetylmuramyl-tripeptide amidase (periplasm), no gene assigned.
- N-Acetyl-D-glucosamine(anhydrous)N-Acetylmuramyl-tetrapeptide + H2O → L-alanine-D-glutamate-meso-2,6-diaminoheptanedioate-D-alanine + N-Acetyl-D-glucosamine(anhydrous)N-Acetylmuramic acid in the periplasm. N-Acetyl-D-glucosamine(anhydrous)N-Acetylmuramyl-tetrapeptide amidase (periplasm), no gene assigned.

Subsystem: Murein Recycling